One subsystem of Clostridium_acetobutylicum_ATCC_824_SEED_model (yw595/SEED), a genome-scale metabolic model of Clostridium acetobutylicum ATCC 824: 5 reactions and 5 genes.

1. L-Ornithine carboxy-lyase, EC 4.1.1.17
   Ornithine + H+ → CO2 + Putrescine  (cytosol)
   Genes: peg.2483

2. S-Adenosylmethioninamine:putrescine 3-aminopropyltransferase, EC 2.5.1.16
   Putrescine + S-Adenosylmethioninamine ⇌ H+ + 5-Methylthioadenosine + Spermidine  (cytosol)
   Genes: peg.2739

3. Methylthioadenosine methylthioribohydrolase, EC 3.2.2.9
   H2O + 5-Methylthioadenosine ⇌ Adenine + 5-Methylthio-D-ribose  (cytosol)
   Genes: peg.2264

4. L-Arginine carboxy-lyase, EC 4.1.1.19
   L-Arginine + H+ → CO2 + Agmatine  (cytosol)
   Genes: (peg.2483) or (peg.467)

5. S-Adenosyl-L-methionine carboxy-lyase, EC 4.1.1.50
   S-Adenosyl-L-methionine + H+ → CO2 + S-Adenosylmethioninamine  (cytosol)
   Genes: peg.2738

Subsystem: Polyamine Metabolism